. (ModelSEED/MicrobiomeNotebooks), a genome-scale metabolic model of [Ruminococcus] torques ATCC 27756: subsystems with one or two reactions
The model file names no subsystems; reactions are grouped by the subsystem or pathway that their identifiers have in BiGG, VMH, KEGG or MetaCyc, so a group may be only a fragment of its pathway.

1. L-lysine carboxy-lyase (cadaverine-forming), EC 4.1.1.18
   L-Lysine + H+ → CO2 + Cadaverine  (cytosol)
   Genes: JBCLGH_11880
2. 6-Amino-2-oxohexanoate cyclation
   2-Oxo-6-aminocaproate → H2O + H+ + delta1-Piperideine-2-carboxylate  (cytosol)
Subsystem: Lysine degradation

1. S-ribosylhomocysteine lyase, EC 4.4.1.21
   S-Ribosylhomocysteine → Homocysteine + 4-5-dihydroxy-2-3-pentanedione  (cytosol)
   Genes: JBCLGH_05075
Subsystem: S-adenosyl-L-methionine cycle I

1. diphosphate phosphohydrolase, EC 3.6.1.1
   H2O + PPi → 2 Phosphate + H+  (cytosol)
   Genes: JBCLGH_07625 or JBCLGH_02990
Subsystem: (aminomethyl)phosphonate degradation

1. acetaldehyde:NAD+ oxidoreductase (CoA-acetylating), EC 1.2.1.10
   NAD + CoA + Acetaldehyde ⇌ NADH + Acetyl-CoA + H+  (cytosol)
   Genes: JBCLGH_01555 or JBCLGH_01555 or JBCLGH_04805 or JBCLGH_04820 or JBCLGH_11350 or JBCLGH_11660 or JBCLGH_12140
2. L-Phenylalanine:2-oxoglutarate aminotransferase, EC 2.6.1.1, 2.6.1.5, 2.6.1.57
   2-Oxoglutarate + L-Phenylalanine ⇌ L-Glutamate + Phenylpyruvate  (cytosol)
   Genes: JBCLGH_01205 or JBCLGH_07085 or JBCLGH_07140 or JBCLGH_07470 or JBCLGH_07470 or JBCLGH_01205 or JBCLGH_07465
Subsystem: Phenylalanine metabolism

1. UDP-N-acetyl-D-mannosamine:N-acetyl-beta-D-glucosaminyldiphosphoundecaprenol beta-1,4-N-acetylmannosaminyltransferase, EC 2.4.1.187
   UDP-N-acetyl-D-mannosamine + Undecaprenyl diphospho N-acetyl-glucosamine ⇌ UDP + N-Acetyl-beta-D-mannosaminyl-1,4-N-acetyl-D- glucosaminyldiphosphoundecaprenol  (cytosol)
   Genes: JBCLGH_04635
Subsystem: poly(ribitol phosphate) wall teichoic acid biosynthesis I (B. subtilis)

1. L-Aspartate-4-semialdehyde hydro-lyase (adding pyruvate and cyclizing), EC 4.2.1.52
   Pyruvate + L-Aspartate4-semialdehyde → 2 H2O + H+ + Dihydrodipicolinate  (cytosol)
   Genes: JBCLGH_03625
Subsystem: L-lysine biosynthesis I

1. Sedoheptulose 1,7-bisphosphate D-glyceraldehyde-3-phosphate-lyase, EC 4.1.2.-, 4.1.2.13
   Sedoheptulose 1,7-bisphosphate ⇌ Glycerone-phosphate + D-Erythrose4-phosphate  (cytosol)
   Genes: JBCLGH_10725
2. D-Fructose 6-phosphate:D-glyceraldehyde-3-phosphate glycolaldehyde transferase, EC 2.2.1.1
   D-fructose-6-phosphate + Glyceraldehyde3-phosphate ⇌ D-Xylulose5-phosphate + D-Erythrose4-phosphate  (cytosol)
   Genes: JBCLGH_00210 or JBCLGH_00215 or JBCLGH_00215 or JBCLGH_00210
Subsystem: Carbon fixation in photosynthetic organisms

1. Biotin:CoA ligase (AMP-forming), EC 6.2.1.11, 6.3.4.10, 6.3.4.11
   ATP + BIOT → PPi + Biotinyl-5-AMP  (cytosol)
   Genes: JBCLGH_11415
2. Biotinyl-5'-AMP:apo-[carboxylase] ligase (AMP-forming), EC 6.3.4.10, 6.3.4.11, 6.3.4.15
   Biotinyl-5-AMP + Apo-[carboxylase] ⇌ AMP + H+ + Holo-[carboxylase]  (cytosol)
   Genes: JBCLGH_11415
Subsystem: Biotin metabolism

1. GTP 7,8-8,9-dihydrolase, EC 3.5.4.16
   H2O + GTP → Formate + H+ + 7,8-Dihydroneopterin 3'-triphosphate  (cytosol)
   Genes: JBCLGH_08540
Subsystem: superpathway of chorismate metabolism

1. L-Tyrosine:2-oxoglutarate aminotransferase, EC 2.6.1.1, 2.6.1.5, 2.6.1.57
   2-Oxoglutarate + L-Tyrosine ⇌ L-Glutamate + p-hydroxyphenylpyruvate  (cytosol)
   Genes: JBCLGH_01205 or JBCLGH_07085 or JBCLGH_07140 or JBCLGH_07470 or JBCLGH_07470 or JBCLGH_01205 or JBCLGH_07465
Subsystem: Ubiquinone and other terpenoid-quinone biosynthesis

1. rxn11510, EC 2.7.1.-, 2.7.1.218
   ATP + fructoselysine → ADP + Fructoselysine 6-phosphate  (cytosol)
   Genes: JBCLGH_12165
Subsystem: fructoselysine and psicoselysine degradation

1. Farnesyl diphosphate:Isopentenyl diphosphate farnesyl cistransferase, EC 2.5.1.-
   Isopentenyldiphosphate + Farnesyldiphosphate → PPi + H+ + trans,trans,cis-Geranylgeranyl diphosphate  (cytosol)
   Genes: JBCLGH_03685
Subsystem: rubber biosynthesis

1. rxn02527, EC 1.1.1.-
   NADH + H+ + Butanal → NAD + n-Butanol  (cytosol)
   Genes: JBCLGH_08315 or JBCLGH_09300
Subsystem: Butanoate metabolism

1. Phosphoenolpyruvate:glycerone phosphotransferase, EC 2.7.1.121
   Phosphoenolpyruvate + Glycerone ⇌ Pyruvate + Glycerone-phosphate  (cytosol)
   Genes: JBCLGH_04535 or JBCLGH_07255 or JBCLGH_10745
Subsystem: glycerol degradation V

1. S-adenosyl-L-methionine:uroporphyrinogen-III C-methyltransferase, EC 2.1.1.107
   S-Adenosyl-L-methionine + UroporphyrinogenIII ⇌ S-Adenosyl-homocysteine + H+ + Precorrin 1  (cytosol)
   Genes: JBCLGH_08650
2. S-adenosyl-L-methionine:precorrin-1 C-methyltransferase, EC 2.1.1.107
   S-Adenosyl-L-methionine + Precorrin 1 ⇌ S-Adenosyl-homocysteine + Precorrin 2  (cytosol)
   Genes: JBCLGH_08650
Subsystem: adenosylcobalamin biosynthesis II (aerobic)

1. alanine racemase, EC 5.1.1.1
   L-Alanine ⇌ D-Alanine  (cytosol)
   Genes: JBCLGH_07040
2. D-AlanineD-Alanine ligase (ADP-forming), EC 6.3.2.4
   ATP + 2 D-Alanine → ADP + Phosphate + H+ + Ala-Ala  (cytosol)
   Genes: JBCLGH_10955
Subsystem: D-Alanine metabolism

1. D-lactate dehydrogenase, EC 1.1.-.-, 1.1.2.4, 1.1.5.-
   D-Lactate + Ubiquinone-8 → Pyruvate + Ubiquinol-8  (cytosol)
   Genes: JBCLGH_03545
Subsystem: superpathway of methylglyoxal degradation

1. geranylgeranyl-diphosphate:isopentenyl-diphosphate transtransferase, EC 2.5.1.81
   Isopentenyldiphosphate + Geranylgeranyl diphosphate → PPi + H+ + pendp  (cytosol)
   Genes: JBCLGH_06290
Subsystem: ophiobolin F biosynthesis

1. adenosine 3',5'-bisphosphate,sulfite:oxidized-thioredoxin oxidoreductase (3'-phosphoadenosine-5'-phosphosulfate -forming), EC 1.8.4.8
   3-phosphoadenylylsulfate + trdrd → Adenosine 3-5-bisphosphate + H+ + Sulfite + trdox  (cytosol)
   Genes: JBCLGH_09865
Subsystem: Sulfur metabolism

1. ATP:selenide, water phosphotransferase, EC 2.7.9.3
   H2O + ATP + Selenide → Phosphate + AMP + 2 H+ + Selenophosphate  (cytosol)
   Genes: JBCLGH_10360
Subsystem: Selenocompound metabolism

1. ATP:glycerol 3-phosphotransferase, EC 2.7.1.30
   ATP + Glycerol → ADP + H+ + Glycerol-3-phosphate  (cytosol)
   Genes: JBCLGH_09930
2. Glycerol:NAD+ oxidoreductase, EC 1.1.1.-, 1.1.1.1, 1.1.1.21
   NAD + Glycerol ⇌ NADH + H+ + D-Glyceraldehyde  (cytosol)
   Genes: JBCLGH_01555 or JBCLGH_04805 or JBCLGH_04820 or JBCLGH_11350 or JBCLGH_11660 or JBCLGH_12140
Subsystem: Glycerolipid metabolism

1. ATP:D-glucose 6-phosphotransferase, EC 2.7.1.1, 2.7.1.2
   ATP + D-Glucose ⇌ ADP + H+ + D-glucose-6-phosphate  (cytosol)
   Genes: JBCLGH_02600 or JBCLGH_04800
2. 1D-myo-inositol-3-phosphate lyase (isomerizing), EC 5.5.1.4
   D-glucose-6-phosphate → Inositol 3-phosphate  (cytosol)
Subsystem: Streptomycin biosynthesis

1. L-aspartate 1-carboxy-lyase (beta-alanine-forming), EC 4.1.1.11, 4.1.1.15
   L-Aspartate + H+ → CO2 + beta-Alanine  (cytosol)
   Genes: JBCLGH_04090
2. (R)-Pantoate:beta-alanine ligase (AMP-forming), EC 6.3.2.1
   ATP + beta-Alanine + Pantoate → PPi + AMP + 2 H+ + PAN  (cytosol)
   Genes: JBCLGH_04085
Subsystem: beta-Alanine metabolism

1. 4-Nitrophenyl phosphate phosphohydrolase, EC 3.1.3.1, 3.1.3.2, 3.1.3.41
   H2O + 4-Nitrophenyl phosphate → Phosphate + PNP  (cytosol)
   Genes: JBCLGH_09760 or JBCLGH_10105
Subsystem: Aminobenzoate degradation

1. (S)-dihydroorotate:quinone oxidoreductase, EC 1.3.3.1, 1.3.5.2
   S-Dihydroorotate + Ubiquinone-8 → Orotate + Ubiquinol-8  (cytosol)
   Genes: JBCLGH_09995
Subsystem: superpathway of histidine, purine, and pyrimidine biosynthesis

1. (R)-3-Hydroxytetradecanoly-[acyl-carrier-protein]:UDP-N-acetyl-glucosamine 3-O-(3-hydroxytetradecanoyl)transferase, EC 2.3.1.129
   UDP-N-acetylglucosamine + H+ + HMA → UDP-3-O-(beta-hydroxymyristoyl)-N-acetylglucosamine + ACP  (cytosol)
   Genes: JBCLGH_05535 or JBCLGH_10445
Subsystem: Lipopolysaccharide biosynthesis

1. acyl-[acyl-carrier-protein] synthetase  (n-C10:0), EC 6.2.1.20
   ATP + Decanoate + ACP → PPi + AMP + H+ + Decanoyl-ACP  (cytosol)
   Genes: JBCLGH_05535 or JBCLGH_10445
Subsystem: 9-decynoate biosynthesis

1. ATP:Sedoheptulose 7-phosphate 1-phosphotransferase, EC 2.7.1.11
   ATP + Sedoheptulose7-phosphate → ADP + H+ + Sedoheptulose 1,7-bisphosphate  (cytosol)
   Genes: JBCLGH_00190 or JBCLGH_02120 or JBCLGH_02495 or JBCLGH_11185
Subsystem: sedoheptulose bisphosphate bypass

1. RXN-8075
   Glyceraldehyde3-phosphate → Phosphate + enolaldehyde  (cytosol)
   Genes: JBCLGH_05240
Subsystem: lactate biosynthesis (archaea)

1. [c0], EC 1.2.7.4
   H2O + CO + 2 Oxidizedferredoxin ⇌ CO2 + 3 H+ + 2 Reducedferredoxin  (cytosol)
   Genes: JBCLGH_09140
Subsystem: reductive acetyl coenzyme A pathway I (homoacetogenic bacteria)

1. S-methyl-5'-thioadenosine amidohydrolase, EC 3.5.4.31
   H2O + H+ + 5-Methylthioadenosine ⇌ NH3 + 5'-Deoxy-5'-methylthioinosine  (cytosol)
   Genes: JBCLGH_05595 or JBCLGH_05595
Subsystem: S-methyl-5'-thioadenosine degradation III

1. (R)-2,3-Dihydroxy-3-methylbutanoate:NADP+ oxidoreductase (isomerizing), EC 1.1.1.86
   NADP + (2R)-2,3-dihydroxy-3-methylbutanoate ⇌ NADPH + H+ + (2S)-2-hydroxy-2-methyl-3-oxobutanoate  (cytosol)
   Genes: JBCLGH_05785 or JBCLGH_05785
Subsystem: superpathway of branched chain amino acid biosynthesis

1. F(1)-ATPase, EC 3.6.3.14, 7.1.2.2
   ADP [cytosol] + Phosphate [cytosol] + 4 H+ [extracellular] ⇌ H2O [cytosol] + ATP [cytosol] + 3 H+ [cytosol]
   Genes: JBCLGH_01045 or JBCLGH_01235 or JBCLGH_01055 or JBCLGH_01225 or JBCLGH_01215 or JBCLGH_01050 or JBCLGH_01220 or JBCLGH_01065 or JBCLGH_01230 or JBCLGH_01070 or JBCLGH_01245 or JBCLGH_01060 or JBCLGH_01240 or JBCLGH_01075 or JBCLGH_01250 or JBCLGH_01080 or JBCLGH_01255
Subsystem: ATP biosynthesis

1. [c0], EC 1.17.7.3
   H2O + 1-Hydroxy-2-methyl-2-butenyl 4-diphosphate + Oxidized-flavodoxins ⇌ 2 H+ + 2-C-methyl-D-erythritol2-4-cyclodiphosphate + Reduced-flavodoxins  (cytosol)
   Genes: JBCLGH_07440
Subsystem: methylerythritol phosphate pathway I

1. NADPH-thioredoxin reductase, EC 1.8.1.9
   NADP + Red-Thioredoxin ⇌ NADPH + H+ + Ox-Thioredoxin  (cytosol)
   Genes: JBCLGH_10730 or JBCLGH_10920
Subsystem: thioredoxin pathway

1. [c0]
   C15812 + Adenylated-ThiS-Proteins + 2 Reducedferredoxin → AMP + Sulfur-Carrier-Proteins-ThiI + C-terminal Gly-NH-CH(2)-C(O)SH residue + 2 Oxidizedferredoxin  (cytosol)
   Genes: JBCLGH_03170
Subsystem: thiazole biosynthesis I (facultative anaerobic bacteria)

1. maltodextrin phosphorylase, EC 2.4.1.1
   Phosphate + Maltotetraose ⇌ Glucose-1-phosphate + Amylotriose  (cytosol)
   Genes: JBCLGH_02740 or JBCLGH_12055
Subsystem: glycogen degradation I

1. cysteine:[ThiI sulfur-carrier protein]-L-cysteine sulfurtransferase desulfurase
   L-Cysteine + Sulfur-Carrier-Proteins-ThiI → L-Alanine + C15812  (cytosol)
   Genes: JBCLGH_05210 or JBCLGH_10355
Subsystem: thiazole component of thiamine diphosphate biosynthesis I

1. [c0], EC 4.3.2.-
   4-(beta-D-ribofuranosyl)-N-succinylaminobenzene 5'-phosphate ⇌ Fumarate + (1S)-1-(4-aminophenyl)-1,4-anhydro-5-O-phosphonato-D-ribitol  (cytosol)
   Genes: JBCLGH_05035
Subsystem: tetrahydromethanopterin biosynthesis

1. [c0], EC 2.1.2.11
   H2O + 3-Methyl-2-oxobutanoate + 5,10-Methylenetetrahydromethanopterin ⇌ 2-Dehydropantoate + H4MPT  (cytosol)
   Genes: JBCLGH_04080
Subsystem: phosphopantothenate biosynthesis III (archaebacteria)

1. rxn02989
   2-Amino-3-carboxymuconate semialdehyde → H2O + Quinolinate  (cytosol)
Subsystem: Tryptophan metabolism

1. L-2-amino-3-oxobutanoate decarboxylation (spontaneous)
   H+ + L-2-Amino-acetoacetate → CO2 + Aminoacetone  (cytosol)
Subsystem: aminopropanol phosphate biosynthesis II

1. RXN-8243
   H2O2 + 2-Oxo-6-aminocaproate → H2O + CO2 + 5-Aminopentanoate  (cytosol)
Subsystem: L-lysine degradation VII

1. UDP-glucose:NAD+ 6-oxidoreductase, EC 1.1.1.22
   H2O + 2 NAD + UDP-glucose → 2 NADH + 3 H+ + UDPglucuronate  (cytosol)
Subsystem: Pentose and glucuronate interconversions

1. sulfomethyl thiazolidine synthase
   Sulfoacetaldehyde + L-Cysteine → 2-(sulfomethyl)thiazolidine-4-carboxylic acid + H2O  (cytosol)
2. coenzyme M synthase
   sulfoethylcysteine + H2O → NH3 + Pyruvate + CoM  (cytosol)
Subsystem: coenzyme M biosynthesis I

1. L-tyrosine carboxy-lyase (tyramine-forming), EC 4.1.1.25, 4.1.1.28
   H+ + L-Tyrosine → Tyramine + CO2  (cytosol)
Subsystem: Tyrosine metabolism

1. rxn44994_c0, EC 2.7.8.39
   Inositol 3-phosphate + 5'-O-[({[(2S)-2,3-bis{[(3R,7R,11R)-3,7,11,15-tetramethylhexadecyl]oxy}propoxy]phosphinato}oxy)phosphinato]cytidine → CMP + H+ + (2S)-2,3-bis{[(3R,7R,11R)-3,7,11,15-tetramethylhexadecyl]oxy}propyl (1S,2R,3S,4S,5R,6R)-2,3,4,6-tetrahydroxy-5-(phosphonatooxy)cyclohexyl phosphate  (cytosol)
2. rxn47256_c0
   H2O + (2S)-2,3-bis{[(3R,7R,11R)-3,7,11,15-tetramethylhexadecyl]oxy}propyl (1S,2R,3S,4S,5R,6R)-2,3,4,6-tetrahydroxy-5-(phosphonatooxy)cyclohexyl phosphate → Phosphate + 2,3-O-diphytanyl-sn-glycero-1-phospho-myo-inositol  (cytosol)
Subsystem: archaetidylinositol biosynthesis